One subsystem of Model Exported from COBRA Toolbox (sybirg/S12_gem), a genome-scale metabolic model of an organism or community that the file does not name: 4 reactions and 7 genes.

1. 2,3-dihydroxy-3-methylvalerate hydro-lyase;(R)-2,3-dihydroxy-3-methylpentanoate dehydratase;dihydroxy-acid dehydratase
   (R)-2,3-dihydroxy-3-methylpentanoate → (S)-3-methyl-2-oxopentanoate + H2O  (unknownCompartment1)
   Genes: RPPX_RS10865

2. (S)-2-aceto-2-hydroxybutanoate synthase;acetohydroxybutanoate synthase;pyruvate:2-oxobutanoate acetaldehydetransferase (decarboxylating)
   2-oxobutanoate + H+ + pyruvate → (S)-2-aceto-2-hydroxybutanoate + CO2  (unknownCompartment1)
   Genes: RPPX_RS02000 or RPPX_RS13615 or RPPX_RS13620 or RPPX_RS14680 or RPPX_RS25295

3. (R)-2-methylmalate hydro-lyase (2-methylmaleate-forming)
   (R)-citramalate ⇌ citraconate + H2O  (unknownCompartment1)
   Genes: RPPX_RS17175

4. beta-methyl-D-malate hydro-lyase (2-methylmaleate-forming)
   citraconate + H2O → (2R,3S)-3-methylmalate  (unknownCompartment1)
   Genes: RPPX_RS17175

Genes: RPPX_RS10865, RPPX_RS02000, RPPX_RS13615, RPPX_RS13620, RPPX_RS14680, RPPX_RS25295, RPPX_RS17175

Subsystem: L-isoleucine biosynthesis II